1114_or_mb1_mdr_rdr_dp_mb2_lib_bz_fix (JorgeAEP/JorgeEspejel_MasterThesis): Starch and sucrose metabolism
Organism: an organism or community that the file does not name
7 reactions and 5 genes.
The model file names no subsystems; reactions are grouped by the subsystem or pathway that their identifiers have in BiGG, VMH, KEGG or MetaCyc, so a group may be only a fragment of its pathway.

reaction | equation | compartment | EC | gene rule | PMID
BGLA: Beta-glucosidase | Cellobiose + H2O <-> 2 D-Glucose | cytosol | 3.2.1.21, 3.2.1.74 | OCMEHE_00511 or OCMEHE_01240 | -
MAL6PG: Maltose 6  phosphate glucosidase | H2O + Maltose 6'-phosphate <-> D-Glucose 6-phosphate + D-Glucose | cytosol | 3.2.1.122 | - | -
GLCS3_1: Glycogen synthase  ADPGlc   4 units | 4 ADPglucose -> 4 ADP + Glycogen 4 units linear glucan + 4 H+ | cytosol | - | - | -
GLDBRAN3: Glycogen debranching enzyme  bglyg4n   glyg4n | Branching glycogen 4 units <-> Glycogen 4 units linear glucan | cytosol | - | OCMEHE_02049 | -
ISOAML: Isoamylase | Branching glycogen 4 units + H2O -> Maltotetraose | cytosol | - | OCMEHE_02049 | -
MALT: Alpha glucosidase | H2O + Maltose -> 2 D-Glucose | cytosol | 3.2.1.20 | OCMEHE_00656 | -
PEPA: MNXR86162 | Maltose + Phosphate -> H2O + Maltose 6'-phosphate | cytosol | - | OCMEHE_02359 | -